1122979.3 (emmamglass/bacterialvaginosis_interactions): Pantothenate and CoA biosynthesis
Organism: Prevotella amnii DSM 23384 = JCM 14753
9 reactions and 7 genes.
The model file names no subsystems; reactions are grouped by the subsystem or pathway that their identifiers have in BiGG, VMH, KEGG or MetaCyc, so a group may be only a fragment of its pathway.
Identifiers like pfus:ADJ77_03435 are KEGG genes, often of other species, which seem to stand in for this genome's matching genes.

reaction | equation | compartment | EC | gene rule | PMID
CoA:apo-[acyl-carrier-protein] pantetheinephosphotransferase | apo-ACP + CoA <=> Adenosine 3-5-bisphosphate + ACP | cytosol | 2.7.8.-, 2.7.8.7 | pfus:ADJ77_03435 | -
ATP:pantothenate 4'-phosphotransferase | Pantetheine + ATP <=> Phosphopantetheine + ADP + H+ | cytosol | 2.7.1.33, 2.7.1.34 | pdn:HMPREF9137_0196 | -
Pantetheine-Phosphate Adenylyltransferase | Phosphopantetheine + ATP => Dephospho-CoA + PPi | cytosol | 2.7.7.3 | pdn:HMPREF9137_0633 | -
Dephospho-Coa Kinase | ATP + Dephospho-CoA => ADP + CoA + H+ | cytosol | 2.7.1.24 | pdt:Prede_1602 or pmz:HMPREF0659_A6028 | -
ATP:pantothenate 4'-phosphotransferase | PAN + ATP <=> ADP + H+ + 4-phosphopantothenate | cytosol | 2.7.1.33 | pdn:HMPREF9137_0196 | -
(R)-4'-Phosphopantothenate:L-Cysteine Ligase | 4-phosphopantothenate + CTP + L-Cysteine => PPi + CMP + 2 H+ + (R)-4'-Phosphopantothenoyl-L-cysteine | cytosol | 6.3.2.5 | pmz:HMPREF0659_A5675 | -
N-[(R)-4'-Phosphopantothenoyl]-L-cysteine carboxy-lyase | (R)-4'-Phosphopantothenoyl-L-cysteine + H+ => CO2 + Phosphopantetheine | cytosol | 4.1.1.36 | pmz:HMPREF0659_A5675 | -
ATP:pantothenate 4'-phosphotransferase | N-Pantothenoylcysteine + ATP <=> ADP + H+ + (R)-4'-Phosphopantothenoyl-L-cysteine | cytosol | 2.7.1.33 | pdn:HMPREF9137_0196 | -
3-CH3-2-OXOBUTANOATE-OH-CH3-XFER-RXN | H2O + 3-Methyl-2-oxobutanoate + 5-10-Methylenetetrahydrofolate <=> 2-Dehydropantoate + Tetrahydrofolate | cytosol | 2.1.2.11 | pfus:ADJ77_10265 | -